Carbapenem biosynthesis - Mycobacterium tuberculosis variant bovis BCG Pasteur 1173P2
KEGG pathway mbb00332
Organism: Mycobacterium tuberculosis variant bovis BCG Pasteur 1173P2 (Prokaryotes > Bacteria > Actinomycetota > Mycobacterium)
The steps and any description are KEGG's general ones. This genome's genes are matched to them by orthology.
Class: Metabolism > Biosynthesis of other secondary metabolites

Reactions:
* L-Glutamate => L-Glutamyl 5-phosphate. ATP + L-Glutamate <=> ADP + L-Glutamyl 5-phosphate (R00239, EC 2.7.2.11). Catalysed by glutamate 5-kinase: proB (BCG_2459c).
* L-Glutamyl 5-phosphate => L-Glutamate 5-semialdehyde. L-Glutamate 5-semialdehyde + Orthophosphate + NADP+ <=> L-Glutamyl 5-phosphate + NADPH + H+ (R03313, EC 1.2.1.41). Catalysed by glutamate-5-semialdehyde dehydrogenase: proA (BCG_2444c).
